One subsystem of S81_minglc_871_04-11-2021 (andreas-wagner-uzh/community-assembly-2022), a genome-scale metabolic model of an organism or community that the file does not name: 7 reactions.
The model file names no subsystems; reactions are grouped by the subsystem or pathway that their identifiers have in BiGG, VMH, KEGG or MetaCyc, so a group may be only a fragment of its pathway.

1. LacR
   lac-L <-> lac-D  (cytosol)

2. (S)-Lactate:oxygen 2-oxidoreductase(decarboxylating)
   O2 + lac-L -> H2O + CO2 + Acetate  (cytosol)

3. Pyrophosphate:acetate phosphotransferase
   PPi + Acetate <-> Phosphate + actp  (cytosol)

4. rxn00749
   H2O + Acetaldehyde + Pyrroloquinoline-quinone <-> Acetate + PQQH2  (cytosol)

5. (S)-Lactate:oxaloacetate oxidoreductase
   Oxaloacetate + lac-L <-> Pyruvate + L-Malate  (cytosol)

6. 2-Oxopropanal:NADP+ oxidoreductase
   H2O + NADP + mthgxl -> NADPH + Pyruvate + H+  (cytosol)

7. Pyrophosphate:oxaloacetate carboxy-lyase (transphosphorylating)
   PPi + Oxaloacetate <-> Phosphate + CO2 + Phosphoenolpyruvate  (cytosol)

Subsystem: Pyruvate metabolism